Transport, Vacuolar in Vibrio tubiashii ATCC 19109
Subsystem of KBase model GCF_000772105.1, a genome-scale metabolic model of Vibrio tubiashii ATCC 19109. It holds 3 reactions and 8 genes.
The model file names no subsystems; reactions are grouped by the subsystem or pathway that their identifiers have in BiGG, VMH, KEGG or MetaCyc, so a group may be only a fragment of its pathway.

1. H2Ot5
   H2O [cytosol] -> H2O [extracellular space]

2. GLUt2
   L-Glutamate [extracellular space] + H+ [extracellular space] <-> L-Glutamate [cytosol] + H+ [cytosol]
   Genes: IX91_RS03785 and IX91_RS08865

3. L-lysine transport out via proton antiport reversible
   L-Lysine [cytosol] + H+ [extracellular space] <-> L-Lysine [extracellular space] + H+ [cytosol]
   Genes: IX91_RS17210 and IX91_RS09165 and IX91_RS18280 and IX91_RS07560 and IX91_RS22400 and IX91_RS07340